One subsystem of filtered-Reactions.tbl (DriesClose/Validation-PaRMMoSaHN), a genome-scale metabolic model of an organism or community that the file does not name: 4 reactions and 8 genes.

- L-Serine → Pyruvate + NH3 in the cytosol. L-serine ammonia-lyase (EC 4.3.1.17, 4.2.1.13), encoded by HFBJIN_22905 and HFBJIN_22910.
- Phosphate + Propionyl-CoA ⇌ CoA + Propionyl phosphate in the cytosol. propanoyl-CoA:phosphate propanoyltransferase (EC 2.3.1.222), encoded by HFBJIN_06550.
- L-Threonine → NH3 + 2-Oxobutyrate in the cytosol. L-threonine ammonia-lyase (2-oxobutanoate-forming) (EC 4.3.1.19, 4.2.1.16), encoded by HFBJIN_08455.
- H+ + ATP + Isobutyrate ⇌ ADP + 2-Methylpropionyl phosphate in the cytosol. ATP:branched-chain-fatty-acid 1-phosphotransferase (EC 2.7.2.7, 2.7.2.1, 2.7.2.15, 2.7.2.14), encoded by HFBJIN_01215 or HFBJIN_06555 or HFBJIN_20485 or HFBJIN_23415.

Subsystem: L-threonine degradation I